One subsystem of Astrocyte with PAP GSMM (SchroederLabWSU/ecMMU1868-TPS), a genome-scale metabolic model of Mus musculus: 86 reactions and 33 genes.

reaction | equation | compartment | EC | gene rule | PMID
Hydroxylation of 3- (3-Hydroxyphenyl)Propionate | 3-(3-Hydroxy-Phenyl)Propionate + H+ + NADPH + Oxygen + 0.915963 prot_standard => 3-(3-Hydroxy-Phenyl)Propionate Hydroxy Derivative + H2O + NADP+ | cytoplasm | - | - | -
4-Coumarate:Coa Ligase (AMP-Forming) | Trans-4-Coumarate + ATP + CoA + 0.915963 prot_standard => AMP + P-Coumaroyl Coenzyme A + Diphosphate | cytoplasm | 6.2.1.12 | - | -
HMR 6785 | CoA + P-Coumaroyl Coenzyme A + H2O + NAD+ + 0.915963 prot_standard => 4-Hydroxybenzoyl Coenzyme A + Acetyl Coenzyme A + H+ + NADH | cytoplasm | - | - | -
4-Hydroxybenzoyl Coenzyme A Hydrolase | 4-Hydroxybenzoyl Coenzyme A + H2O + 0.915963 prot_standard => 4-Hydroxybenzoate + CoA + H+ | cytoplasm | - | - | -
Aldehyde dehydrogenase  4 hydroxyphenylacetaldehyde  NAD | (4-Hydroxyphenyl)Acetaldehyde + H2O + NAD+ + 1.15226 prot_Q3TX25 => 4-Hydroxyphenylacetate + 2 H+ + NADH | cytoplasm | 1.2.1.53 | Aldh3b1 | -
Aldehyde dehydrogenase  4 hydroxyphenylacetaldehyde  NAD | (4-Hydroxyphenyl)Acetaldehyde + H2O + NAD+ + 0.610344 prot_B7ZN13 => 4-Hydroxyphenylacetate + 2 H+ + NADH | cytoplasm | 1.2.1.53 | Aldh3a1 | -
Aldehyde dehydrogenase  4 hydroxyphenylacetaldehyde  NAD | (4-Hydroxyphenyl)Acetaldehyde + H2O + NAD+ + 0.630674 prot_A0A087WS45 => 4-Hydroxyphenylacetate + 2 H+ + NADH | cytoplasm | 1.2.1.53 | Aldh3b3 | -
Aldehyde dehydrogenase  4 hydroxyphenylacetaldehyde  NAD | (4-Hydroxyphenyl)Acetaldehyde + H2O + NAD+ + 0.218037 prot_E9Q3E1 => 4-Hydroxyphenylacetate + 2 H+ + NADH | cytoplasm | 1.2.1.53 | Aldh3b2 | -
Aldehyde dehydrogenase  4 hydroxyphenylacetaldehyde  NAD | (4-Hydroxyphenyl)Acetaldehyde + H2O + NAD+ + 3.24983 prot_Q3UIA4 => 4-Hydroxyphenylacetate + 2 H+ + NADH | cytoplasm | 1.2.1.53 | Aldh1a3 | -
L-Metanephrine:Oxygen Oxidoreductase (Deaminating) (Flavin-Containing) | H2O + Metanephrine + Oxygen + 0.610375 prot_E9Q3X6 => 3-Methoxy-4-Hydroxyphenylglycolaldehyde + Hydrogen Peroxide + Methylammonium | cytoplasm | - | Maob | -
L-Metanephrine:Oxygen Oxidoreductase (Deaminating) (Flavin-Containing) | H2O + Metanephrine + Oxygen + 11.4691 prot_Q3TPD9 => 3-Methoxy-4-Hydroxyphenylglycolaldehyde + Hydrogen Peroxide + Methylammonium | cytoplasm | - | Maoa | -
HMR 6844 | 3,5-Diiodo-L-Thyronine + 3'-Phosphoadenylyl Sulfate + 0.2382 prot_Q9QWG7 => 3,5-Diiodo-L-Thyronine 4-O-Sulfate + H+ + Adenosine 3,5-Bismonophosphate | cytoplasm | - | Sult1b1 | -
HMR 6844 | 3,5-Diiodo-L-Thyronine + 3'-Phosphoadenylyl Sulfate + 0.238554 prot_Q9D939 => 3,5-Diiodo-L-Thyronine 4-O-Sulfate + H+ + Adenosine 3,5-Bismonophosphate | cytoplasm | - | Sult1c2 | -
HMR 6844 | 3,5-Diiodo-L-Thyronine + 3'-Phosphoadenylyl Sulfate + 27.6475 prot_D3Z2P8 => 3,5-Diiodo-L-Thyronine 4-O-Sulfate + H+ + Adenosine 3,5-Bismonophosphate | cytoplasm | - | Sult1a1 | -
HMR 6850 | 3-Monoiodo-L-Thyronine + 3'-Phosphoadenylyl Sulfate + 0.2382 prot_Q9QWG7 => 3-Monoiodo-L-Thyronine 4-O-Sulfate + H+ + Adenosine 3,5-Bismonophosphate | cytoplasm | - | Sult1b1 | -
HMR 6850 | 3-Monoiodo-L-Thyronine + 3'-Phosphoadenylyl Sulfate + 0.238554 prot_Q9D939 => 3-Monoiodo-L-Thyronine 4-O-Sulfate + H+ + Adenosine 3,5-Bismonophosphate | cytoplasm | - | Sult1c2 | -
HMR 6850 | 3-Monoiodo-L-Thyronine + 3'-Phosphoadenylyl Sulfate + 27.6475 prot_D3Z2P8 => 3-Monoiodo-L-Thyronine 4-O-Sulfate + H+ + Adenosine 3,5-Bismonophosphate | cytoplasm | - | Sult1a1 | -
Phenylacetate Coenzyme A Ligase, Mitochondrial | ATP [mitochondrion] + CoA [mitochondrion] + Phenylacetate [mitochondrion] + 0.915963 prot_standard [cytoplasm] => AMP [mitochondrion] + Phenylacetyl Coenzyme A [mitochondrion] + Diphosphate [mitochondrion] | several | - | - | -
Glycine N-phenylacetyltransferase | Glycine [mitochondrion] + Phenylacetyl Coenzyme A [mitochondrion] + 2.9599 prot_Q91XE0 [cytoplasm] => CoA [mitochondrion] + H+ [mitochondrion] + Phenylacetylglycine [mitochondrion] | several | 2.3.1.13, 2.3.1.192 | Glyat | -
Glycine N-phenylacetyltransferase (reversible) | CoA [mitochondrion] + H+ [mitochondrion] + Phenylacetylglycine [mitochondrion] + 0.631444 prot_Q91XE0 [cytoplasm] => Glycine [mitochondrion] + Phenylacetyl Coenzyme A [mitochondrion] | several | 2.3.1.13, 2.3.1.192 | Glyat | -
Aldehyde dehydrogenase (phenylacetaldehyde, NADP) | H2O + NADP+ + Phenylacetaldehyde + 0.394003 prot_Q3TX25 => 2 H+ + NADPH + Phenylacetate | cytoplasm | 1.2.1.19, 1.2.1.5 | Aldh3b1 | -
Aldehyde dehydrogenase (phenylacetaldehyde, NADP) (reversible) | 2 H+ + NADPH + Phenylacetate + 0.328205 prot_Q3TX25 => H2O + NADP+ + Phenylacetaldehyde | cytoplasm | 1.2.1.19, 1.2.1.5 | Aldh3b1 | -
Aldehyde dehydrogenase (phenylacetaldehyde, NADP) | H2O + NADP+ + Phenylacetaldehyde + 0.306871 prot_B7ZN13 => 2 H+ + NADPH + Phenylacetate | cytoplasm | 1.2.1.19, 1.2.1.5 | Aldh3a1 | -
Aldehyde dehydrogenase (phenylacetaldehyde, NADP) (reversible) | 2 H+ + NADPH + Phenylacetate + 0.275054 prot_B7ZN13 => H2O + NADP+ + Phenylacetaldehyde | cytoplasm | 1.2.1.19, 1.2.1.5 | Aldh3a1 | -
Aldehyde dehydrogenase (phenylacetaldehyde, NADP) | H2O + NADP+ + Phenylacetaldehyde + 0.21988 prot_A0A087WS45 => 2 H+ + NADPH + Phenylacetate | cytoplasm | 1.2.1.19, 1.2.1.5 | Aldh3b3 | -
Aldehyde dehydrogenase (phenylacetaldehyde, NADP) (reversible) | 2 H+ + NADPH + Phenylacetate + 0.0887959 prot_A0A087WS45 => H2O + NADP+ + Phenylacetaldehyde | cytoplasm | 1.2.1.19, 1.2.1.5 | Aldh3b3 | -
Aldehyde dehydrogenase (phenylacetaldehyde, NADP) | H2O + NADP+ + Phenylacetaldehyde + 0.29435 prot_E9Q3E1 => 2 H+ + NADPH + Phenylacetate | cytoplasm | 1.2.1.19, 1.2.1.5 | Aldh3b2 | -
Aldehyde dehydrogenase (phenylacetaldehyde, NADP) (reversible) | 2 H+ + NADPH + Phenylacetate + 0.218037 prot_E9Q3E1 => H2O + NADP+ + Phenylacetaldehyde | cytoplasm | 1.2.1.19, 1.2.1.5 | Aldh3b2 | -
Aldehyde dehydrogenase (phenylacetaldehyde, NADP) | H2O + NADP+ + Phenylacetaldehyde + 3.24983 prot_Q3UIA4 => 2 H+ + NADPH + Phenylacetate | cytoplasm | 1.2.1.19, 1.2.1.5 | Aldh1a3 | -
Aldehyde dehydrogenase (phenylacetaldehyde, NADP) (reversible) | 2 H+ + NADPH + Phenylacetate + 3.24983 prot_Q3UIA4 => H2O + NADP+ + Phenylacetaldehyde | cytoplasm | 1.2.1.19, 1.2.1.5 | Aldh1a3 | -
Aldehyde dehydrogenase (phenylacetaldehyde, NAD) | H2O + NAD+ + Phenylacetaldehyde + 0.394003 prot_Q3TX25 => 2 H+ + NADH + Phenylacetate | cytoplasm | 1.2.1.39, 1.2.1.5 | Aldh3b1 | -
Phenylacetate-CoA ligase | ATP + CoA + Phenylacetate + 0.915963 prot_standard => AMP + Phenylacetyl Coenzyme A + Diphosphate | cytoplasm | 6.2.1.30 | - | -
Phenylacetyl-CoA:L-glutamine alpha-N-phenylacetyltransferase | L-Glutamine + Phenylacetyl Coenzyme A + 0.915963 prot_standard => CoA + (2S)-4-Carbamoyl-2-(2-Phenylacetamido)Butanoate | cytoplasm | 2.3.1.14 | - | -
Aldehyde dehydrogenase (phenylacetaldehyde, NAD) | H2O + NAD+ + Phenylacetaldehyde + 0.306871 prot_B7ZN13 => 2 H+ + NADH + Phenylacetate | cytoplasm | 1.2.1.39, 1.2.1.5 | Aldh3a1 | -
Aldehyde dehydrogenase (phenylacetaldehyde, NAD) | H2O + NAD+ + Phenylacetaldehyde + 0.21988 prot_A0A087WS45 => 2 H+ + NADH + Phenylacetate | cytoplasm | 1.2.1.39, 1.2.1.5 | Aldh3b3 | -
Aldehyde dehydrogenase (phenylacetaldehyde, NAD) | H2O + NAD+ + Phenylacetaldehyde + 0.29435 prot_E9Q3E1 => 2 H+ + NADH + Phenylacetate | cytoplasm | 1.2.1.39, 1.2.1.5 | Aldh3b2 | -
Aldehyde dehydrogenase (phenylacetaldehyde, NAD) | H2O + NAD+ + Phenylacetaldehyde + 3.24983 prot_Q3UIA4 => 2 H+ + NADH + Phenylacetate | cytoplasm | 1.2.1.39, 1.2.1.5 | Aldh1a3 | -
L-Tyrosine, Tetrahydrobiopterin:Oxygen Oxidoreductase (3-Hydroxylating) | Oxygen + 4.67075 prot_P24529 + 5,6,7,8-Tetrahydrobiopterin + L-Tyrosine => L-Dopa + 6,7-Dihydrobiopterin + H2O | cytoplasm | - | Th | -
HMR 6876 (reversible) | L-Dopa + L-Dopachromate + 0.915963 prot_standard => 2-Carboxy-2,3-Dihydro-5,6-Dihydroxyindole + L-Dopaquinone | cytoplasm | - | - | -
HMR 6876 | 2-Carboxy-2,3-Dihydro-5,6-Dihydroxyindole + L-Dopaquinone + 0.915963 prot_standard => L-Dopa + L-Dopachromate | cytoplasm | - | - | -
Catechol O-Methyltransferase | 3,4-Dihydroxymandelate + S-Adenosyl-L-Methionine + 8.27329 prot_O88587 => 3-Methoxy-4-Hydroxymandelate + S-Adenosyl-L-Homocysteine + H+ | cytoplasm | - | Comt | -
Catechol O-Methyltransferase (reversible) | 3-Methoxy-4-Hydroxymandelate + S-Adenosyl-L-Homocysteine + H+ + 8.27329 prot_O88587 => 3,4-Dihydroxymandelate + S-Adenosyl-L-Methionine | cytoplasm | - | Comt | -
Catechol O-Methyltransferase | 3,4-Dihydroxymandelate + S-Adenosyl-L-Methionine + 8.09371 prot_A1Y9I9 => 3-Methoxy-4-Hydroxymandelate + S-Adenosyl-L-Homocysteine + H+ | cytoplasm | - | Tomt | -
Catechol O-Methyltransferase (reversible) | 3-Methoxy-4-Hydroxymandelate + S-Adenosyl-L-Homocysteine + H+ + 8.09371 prot_A1Y9I9 => 3,4-Dihydroxymandelate + S-Adenosyl-L-Methionine | cytoplasm | - | Tomt | -
(R)-4-Hydroxyphenyllactate Dehydrogenase | 3-(4-Hydroxyphenyl)Pyruvate + H+ + NADH + 0.915963 prot_standard => 3-(4-Hydroxyphenyl)Lactate + NAD+ | cytoplasm | - | - | -
Thyroxine 5'-Deiodinase | 3,3-Diiodo-L-Thyronine + Iodide + NADP+ + 0.117401 prot_K3W4Q2 => NADPH + 3,3,5-Triiodo-L-Thyronine | cytoplasm | - | Dio3 | -
Thyroxine 5'-Deiodinase (reversible) | NADPH + 0.0351609 prot_K3W4Q2 + 3,3,5-Triiodo-L-Thyronine => 3,3-Diiodo-L-Thyronine + Iodide + NADP+ | cytoplasm | - | Dio3 | -
Thyroxine 5'-Deiodinase | 3,3-Diiodo-L-Thyronine + Iodide + NADP+ + 7630.06 prot_A0A8Z1S5Q0 => NADPH + 3,3,5-Triiodo-L-Thyronine | cytoplasm | - | Dio2 | -
Thyroxine 5'-Deiodinase (reversible) | NADPH + 7630.06 prot_A0A8Z1S5Q0 + 3,3,5-Triiodo-L-Thyronine => 3,3-Diiodo-L-Thyronine + Iodide + NADP+ | cytoplasm | - | Dio2 | -
Thyroxine 5'-Deiodinase | 3,3-Diiodo-L-Thyronine + Iodide + NADP+ + 16.9397 prot_Q8C9B9 => NADPH + 3,3,5-Triiodo-L-Thyronine | cytoplasm | - | Dio1 | -
Thyroxine 5'-Deiodinase (reversible) | NADPH + 13.7894 prot_Q8C9B9 + 3,3,5-Triiodo-L-Thyronine => 3,3-Diiodo-L-Thyronine + Iodide + NADP+ | cytoplasm | - | Dio1 | -
Thyroxine 5'-Deiodinase | 3,3-Diiodo-L-Thyronine + Iodide + NADP+ + 7630.06 prot_A0A8Z1S5Q0 => 3,3',5'-Triiodothyronine + NADPH | cytoplasm | - | Dio2 | -
Thyroxine 5'-Deiodinase (reversible) | 3,3',5'-Triiodothyronine + NADPH + 7630.06 prot_A0A8Z1S5Q0 => 3,3-Diiodo-L-Thyronine + Iodide + NADP+ | cytoplasm | - | Dio2 | -
Thyroxine 5'-Deiodinase | 3,3-Diiodo-L-Thyronine + Iodide + NADP+ + 16.9397 prot_Q8C9B9 => 3,3',5'-Triiodothyronine + NADPH | cytoplasm | - | Dio1 | -
Thyroxine 5'-Deiodinase (reversible) | 3,3',5'-Triiodothyronine + NADPH + 13.7894 prot_Q8C9B9 => 3,3-Diiodo-L-Thyronine + Iodide + NADP+ | cytoplasm | - | Dio1 | -
L-Thyroxine Iodohydrolase (Reducing) | Iodide + NADP+ + 7630.06 prot_A0A8Z1S5Q0 + 3,3,5-Triiodo-L-Thyronine => NADPH + L-Thyroxine | cytoplasm | - | Dio2 | -
L-Thyroxine Iodohydrolase (Reducing) (reversible) | NADPH + 7630.06 prot_A0A8Z1S5Q0 + L-Thyroxine => Iodide + NADP+ + 3,3,5-Triiodo-L-Thyronine | cytoplasm | - | Dio2 | -
L-Thyroxine Iodohydrolase (Reducing) | Iodide + NADP+ + 16.9397 prot_Q8C9B9 + 3,3,5-Triiodo-L-Thyronine => NADPH + L-Thyroxine | cytoplasm | - | Dio1 | -
L-Thyroxine Iodohydrolase (Reducing) (reversible) | NADPH + 13.7894 prot_Q8C9B9 + L-Thyroxine => Iodide + NADP+ + 3,3,5-Triiodo-L-Thyronine | cytoplasm | - | Dio1 | -
HMR 6838 | 3,3',5'-Triiodothyronine + 3'-Phosphoadenylyl Sulfate + 0.2382 prot_Q9QWG7 => H+ + Adenosine 3,5-Bismonophosphate + Triiodothyronine Sulfate | cytoplasm | - | Sult1b1 | -
Steryl-Sulfatase | H2O + 11.6073 prot_A0AAA9WWD8 + Triiodothyronine Sulfate => 3,3',5'-Triiodothyronine + H+ + Sulfate | cytoplasm | - | Sts | -
HMR 6838 | 3,3',5'-Triiodothyronine + 3'-Phosphoadenylyl Sulfate + 0.238554 prot_Q9D939 => H+ + Adenosine 3,5-Bismonophosphate + Triiodothyronine Sulfate | cytoplasm | - | Sult1c2 | -
HMR 6838 | 3,3',5'-Triiodothyronine + 3'-Phosphoadenylyl Sulfate + 27.6475 prot_D3Z2P8 => H+ + Adenosine 3,5-Bismonophosphate + Triiodothyronine Sulfate | cytoplasm | - | Sult1a1 | -
L-Tyrosine, L-Dopa:Oxygen Oxidoreductase | Oxygen + 0.000486162 prot_Q99NK7 + L-Tyrosine => L-Dopaquinone + H2O | cytoplasm | - | Tyr | -
L-Phenylalanine:Oxygen Oxidoreductase (Decarboxylating) | Oxygen + L-Phenylalanine + 0.0212664 prot_A0A0A6YXQ7 => 2-Phenylacetamide + CO2 + H2O | cytoplasm | - | Prdx6 | -
2-Phenylacetamide Amidohydrolase | 2-Phenylacetamide + H2O + 0.915963 prot_standard => Ammonium + Phenylacetate | cytoplasm | - | - | -
L-Phenylalanine:Oxygen Oxidoreductase (Decarboxylating) | Oxygen + L-Phenylalanine + 1.46087 prot_Q3V1J3 => 2-Phenylacetamide + CO2 + H2O | cytoplasm | - | Epx | -
L-Phenylalanine:Oxygen Oxidoreductase (Decarboxylating) | Oxygen + L-Phenylalanine + 8.8261 prot_Q80U60 => 2-Phenylacetamide + CO2 + H2O | cytoplasm | - | Pxdn | -
L-Phenylalanine:Oxygen Oxidoreductase (Decarboxylating) | Oxygen + L-Phenylalanine + 46.2053 prot_A7M7R7 => 2-Phenylacetamide + CO2 + H2O | cytoplasm | - | Lpo | -
Phenethylamine oxidase | H2O + Oxygen + 2-Phenylethanaminium + 0.510967 prot_E9Q3X6 => Hydrogen Peroxide + Ammonium + Phenylacetaldehyde | cytoplasm | 1.4.3.21, 1.4.3.22, 1.4.3.4, 1.4.3.6 | Maob | -
Phenethylamine oxidase | H2O + Oxygen + 2-Phenylethanaminium + 7.19023 prot_Q3TPD9 => Hydrogen Peroxide + Ammonium + Phenylacetaldehyde | cytoplasm | 1.4.3.21, 1.4.3.22, 1.4.3.4, 1.4.3.6 | Maoa | -
Phenethylamine oxidase | H2O + Oxygen + 2-Phenylethanaminium + 2.92523 prot_A0A0N4SUP5 => Hydrogen Peroxide + Ammonium + Phenylacetaldehyde | cytoplasm | 1.4.3.21, 1.4.3.22, 1.4.3.4, 1.4.3.6 | Aoc1 | -
Phenethylamine oxidase | H2O + Oxygen + 2-Phenylethanaminium + 2.73745 prot_A2A4I9 => Hydrogen Peroxide + Ammonium + Phenylacetaldehyde | cytoplasm | 1.4.3.21, 1.4.3.22, 1.4.3.4, 1.4.3.6 | Aoc2 | -
Phenylalanine transaminase | 2-Oxoglutarate + L-Phenylalanine + 0.0398965 prot_P05201 => L-Glutamate + Keto-Phenylpyruvate | cytoplasm | 2.6.1.1, 2.6.1.5, 2.6.1.57, 2.6.1.9 | Got1 | -
Phenylalanine transaminase (reversible) | L-Glutamate + Keto-Phenylpyruvate + 0.0191741 prot_P05201 => 2-Oxoglutarate + L-Phenylalanine | cytoplasm | 2.6.1.1, 2.6.1.5, 2.6.1.57, 2.6.1.9 | Got1 | -
L-Phenylalanine,tetrahydrobiopterin:oxygen oxidoreductase (4-hydroxylating) | Oxygen + L-Phenylalanine + 0.134552 prot_A0A1W2P781 + 5,6,7,8-Tetrahydrobiopterin => 4A-Hydroxytetrahydrobiopterin + L-Tyrosine | cytoplasm | - | Pah | -
L-Tyrosine oxidase | H2O + Oxygen + L-Tyrosine => 3-(4-Hydroxyphenyl)Pyruvate + Hydrogen Peroxide + Ammonium | cytoplasm | 1.4.3.2 | Il4i1b | -
L-Tyrosine oxidase | H2O + Oxygen + 2.64235 prot_A0A0R4J0C2 + L-Tyrosine => 3-(4-Hydroxyphenyl)Pyruvate + Hydrogen Peroxide + Ammonium | cytoplasm | 1.4.3.2 | Il4i1 | -
L-Phenylalanine carboxy-lyase | H+ + L-Phenylalanine + 0.486477 prot_O35958 => CO2 + 2-Phenylethanaminium | cytoplasm | 4.1.1.28, 4.1.1.53 | Ddc | -
Formation of Phenyl-Lactate (reversible) | H+ + NADH + Keto-Phenylpyruvate + 0.915963 prot_standard => NAD+ + Phenyllactate | cytoplasm | - | - | -
Formation of Phenyl-Lactate | NAD+ + Phenyllactate + 0.915963 prot_standard => H+ + NADH + Keto-Phenylpyruvate | cytoplasm | - | - | -
Phenylpyruvate:oxygen oxidoreductase (hydroxylating,decarboxylating) | Oxygen + Keto-Phenylpyruvate + 2.2702 prot_D3Z1U3 => 2-Hydroxyphenylacetate + CO2 | cytoplasm | 1.13.11.27 | Hpd | -
L-Phenylalanine:2-oxoglutarate aminotransferase, mitochondria | 2-Oxoglutarate [mitochondrion] + L-Phenylalanine [mitochondrion] + 1.63527 prot_D3Z307 [cytoplasm] => L-Glutamate [mitochondrion] + Keto-Phenylpyruvate [mitochondrion] | several | 2.6.1.1, 2.6.1.5, 2.6.1.57, 2.6.1.9 | Tat | -
L-Phenylalanine:2-oxoglutarate aminotransferase, mitochondria (reversible) | L-Glutamate [mitochondrion] + Keto-Phenylpyruvate [mitochondrion] + 1.10532 prot_D3Z307 [cytoplasm] => 2-Oxoglutarate [mitochondrion] + L-Phenylalanine [mitochondrion] | several | 2.6.1.1, 2.6.1.5, 2.6.1.57, 2.6.1.9 | Tat | -
L-Phenylalanine:2-oxoglutarate aminotransferase, mitochondria | 2-Oxoglutarate [mitochondrion] + L-Phenylalanine [mitochondrion] + 4.87767 prot_P05202 [cytoplasm] => L-Glutamate [mitochondrion] + Keto-Phenylpyruvate [mitochondrion] | several | 2.6.1.1, 2.6.1.5, 2.6.1.57, 2.6.1.9 | Got2 | -
L-Phenylalanine:2-oxoglutarate aminotransferase, mitochondria (reversible) | L-Glutamate [mitochondrion] + Keto-Phenylpyruvate [mitochondrion] + 0.0196563 prot_P05202 [cytoplasm] => 2-Oxoglutarate [mitochondrion] + L-Phenylalanine [mitochondrion] | several | 2.6.1.1, 2.6.1.5, 2.6.1.57, 2.6.1.9 | Got2 | -

Subsystem: Phenylalanine metabolism